One subsystem of SRR9205563.asm1 (Gibbons-Lab/2021_microbiome_course_data), a genome-scale metabolic model of an organism or community that the file does not name: 4 reactions and 6 genes.
The model file names no subsystems; reactions are grouped by the subsystem or pathway that their identifiers have in BiGG, VMH, KEGG or MetaCyc, so a group may be only a fragment of its pathway.

1. Acyl CoA dehydrogenase  decanoyl CoA, EC 1.3.99.3
   Decanoyl CoA + NAD+ <-> Trans-Dec-2-enoyl-CoA + H+ + NADH  (cytosol)
   Genes: k141_46_56

2. Acyl CoA dehydrogenase  dodecanoyl CoA
   Dodecanoyl CoA n C120CoA + NAD+ <-> H+ + NADH + Trans Dodec 2 enoyl CoA  (cytosol)
   Genes: k141_46_56

3. Acyl-CoA dehydrogenase (hexadecanoyl-CoA)
   NAD+ + Palmitoyl-CoA (n-C16:0CoA) <-> H+ + Trans-Hexadec-2-enoyl-CoA + NADH  (cytosol)
   Genes: k141_46_56

4. B-ketoacyl synthetase (n-C14:0), EC 2.3.1.41
   Acetyl-CoA + 17 H+ + 6 Malonyl CoA + 12 NADPH -> 6 CO2 + 7 CoA + 5 H2O + 12 NADP+ + Tetradecanoate (n-C14:0)  (cytosol)
   Genes: (k141_123_60 and k141_18_93 and k141_59_440 and k141_71_118) or (k141_111_133 and k141_123_60 and k141_18_93 and k141_59_440 and k141_71_118)

Genes: k141_46_56, k141_123_60, k141_18_93, k141_59_440, k141_71_118, k141_111_133

Subsystem: Lipids